Lactobacillus salivarius strain gul1 (Tjmoutinho/Lactobacillus): Ubiquinone and other terpenoid-quinone biosynthesis
Organism: Ligilactobacillus salivarius
12 reactions and 6 genes.
The model file names no subsystems; reactions are grouped by the subsystem or pathway that their identifiers have in BiGG, VMH, KEGG or MetaCyc, so a group may be only a fragment of its pathway.

1. L-Tyrosine:2-oxoglutarate aminotransferase (rxn00527_c), EC 2.6.1.1, 2.6.1.5, 2.6.1.57
   2-Oxoglutarate + L-Tyrosine <-> L-Glutamate + p-hydroxyphenylpyruvate  (cytosol)
   Genes: (1624__SBML_DOT9SBML_DOT__peg_._1135 or 1624__SBML_DOT9SBML_DOT__peg_._1501 or 1624__SBML_DOT9SBML_DOT__peg_._303) or 1624__SBML_DOT9SBML_DOT__peg_._1578

2. O-Succinylbenzoate:CoA ligase (AMP-forming) (rxn02831_c), EC 6.2.1.26
   ATP + CoA + Succinylbenzoate <-> PPi + AMP + H+ + Succinylbenzoyl-CoA  (cytosol)
   Genes: 1624__SBML_DOT9SBML_DOT__peg_._991

3. 4-(2-carboxyphenyl)-4-oxobutanoyl-CoA dehydratase (cyclizing) (rxn05024_c), EC 4.1.3.36
   H+ + Succinylbenzoyl-CoA -> H2O + 1,4-Dihydroxy-2-naphthoyl-CoA  (cytosol)
   Genes: 1624__SBML_DOT9SBML_DOT__peg_._990

4. Chorismate hydroxymutase (rxn01258_c), EC 5.4.4.2, 5.4.99.6
   Isochorismate -> Chorismate  (cytosol)

5. chorismate pyruvate-lyase (4-hydroxybenzoate-forming) (rxn00966_c), EC 4.1.3.40
   Chorismate -> Pyruvate + 4-Hydroxybenzoate  (cytosol)

6. all-trans-octaprenyl-diphosphate:4-hydroxybenzoate 3-octaprenyltransferase (rxn03893_c), EC 2.5.1.-, 2.5.1.39
   4-Hydroxybenzoate + Farnesylfarnesylgeraniol -> PPi + H+ + 3-Octaprenyl-4-hydroxybenzoate  (cytosol)

7. 3-octaprenyl-4-hydroxybenzoate carboxy-lyase (rxn03393_c), EC 4.1.1.-
   H+ + 3-Octaprenyl-4-hydroxybenzoate -> CO2 + 2-Octaprenylphenol  (cytosol)

8. S-adenosyl-L-methionine:3-(all-trans-octaprenyl)benzene-1,2-diol 2-O-methyltransferase (rxn03395_c), EC 2.1.1.222
   S-Adenosyl-L-methionine + 2-Octaprenyl-6-hydroxyphenol -> S-Adenosyl-homocysteine + H+ + 2-Octaprenyl-6-methoxyphenol  (cytosol)

9. (1R,6R)-6-hydroxy-2-succinylcyclohexa-2,4-diene-1-carboxylate hydrolyase (2-succinylbenzoate-forming) (rxn02832_c), EC 4.2.1.113
   H2O + Succinylbenzoate -> SHCHC  (cytosol)

10. rxn03397_c, EC 2.1.1.201
   S-Adenosyl-L-methionine + 2-Octaprenyl-6-methoxy-1,4-benzoquinone -> S-Adenosyl-homocysteine + H+ + 2-Octaprenyl-3-methyl-6-methoxy-1,4-benzoquinone  (cytosol)

11. 2-Octaprenyl-3-methyl-6-methoxy-1,4-benzoquinone ,NADPH2:oxygen oxidoreductase (rxn04139_c), EC 1.14.13.-
   NADPH + O2 + H+ + 2-Octaprenyl-3-methyl-6-methoxy-1,4-benzoquinone -> H2O + NADP + 2-Octaprenyl-3-methyl-5-hydroxy-6-methoxy-1,4-benzoquinone  (cytosol)

12. 3-demethylubiquinone-9 3-o-methyltransferase (rxn11946_c), EC 2.1.1.64
   S-Adenosyl-L-methionine + 2-Octaprenyl-3-methyl-5-hydroxy-6-methoxy-1,4-benzoquinone -> S-Adenosyl-homocysteine + H+ + Ubiquinone-8  (cytosol)

Genes: 1624__SBML_DOT9SBML_DOT__peg_._1135, 1624__SBML_DOT9SBML_DOT__peg_._1501, 1624__SBML_DOT9SBML_DOT__peg_._303, 1624__SBML_DOT9SBML_DOT__peg_._1578, 1624__SBML_DOT9SBML_DOT__peg_._990, 1624__SBML_DOT9SBML_DOT__peg_._991